One subsystem of AGORA2 Streptococcus agalactiae BSU165, a genome-scale metabolic model of Streptococcus agalactiae BSU165, version 2.01: 10 reactions and 18 genes.

reaction | equation | compartment | EC | gene rule | PMID
tRNA uracil 4-sulfurtransferase | Adenylyl-[ThiS protein] + S-sulfanylcysteine-[IscS protein] + NADPH ⇌ AMP + HS-[IscS protein] + NADP+ + Thiocarboxy-[ThiS protein] | cytosol | - | 1154831.3.1449_21.peg | -
thiazole phosphate synthesis | ATP + L-cysteine + 1-deoxy-D-xylulose 5-phosphate + L-tyrosine → 4-Hydroxy-benzyl alcohol + 4-Methyl-5-(2-phosphoethyl)-thiazole + L-alanine + AMP + CO2 + H2O + H+ + Diphosphate | cytosol | - | unknown genes and (SAG0106_RS112710 or WP_000173341.1 or WP_000638895.1 or WP_000863502.1 or WP_000639603.1) and unknown genes | -
thiamine-phosphate diphosphorylase | 2-Methyl-4-amino-5-hydroxymethylpyrimidine diphosphate + 4-Methyl-5-(2-phosphoethyl)-thiazole + H+ → Diphosphate + Thiamin monophosphate | cytosol | 2.5.1.3 | SAG0106_RS117620 | -
thiamine-phosphate kinase | ATP + Thiamin monophosphate → ADP + Thiamine diphosphate | cytosol | 2.7.4.16 | SAG0106_RS114785 or WP_000241525.1 | -
Thiamine-phosphate diphosphorylase | 2-Methyl-4-amino-5-hydroxymethylpyrimidine diphosphate + 4-Methyl-5-[2-(phosphonooxy)ethyl]-1,3-thiazole-2-carboxylate + 2 H+ ⇌ CO2 + Diphosphate + Thiamin monophosphate | cytosol | - | 1154831.3.927_5.peg | -
Thiamin Pyrophosphokinase (Ec 2.7.6.2) | ATP + Thiamin → AMP + H+ + Thiamine diphosphate | cytosol | 2.7.6.2 | SAG0106_RS120385 | -
thiaminase | H2O + Thiamin → 4-Amino-5-hydroxymethyl-2-methylpyrimidine + 4-Methyl-5-(2-hydroxyethyl)-thiazole + H+ | cytosol | 3.5.99.2 | SAG0106_RS0111335 or (WP_001263961.1 or SAG0106_RS117820) | -
hydroxymethylpyrimidine kinase (ATP) | 4-Amino-5-hydroxymethyl-2-methylpyrimidine + ATP → 4-Amino-2-methyl-5-phosphomethylpyrimidine + ADP + H+ | cytosol | 2.7.1.49 | SAG0106_RS117630 | -
phosphomethylpyrimidine kinase | 4-Amino-2-methyl-5-phosphomethylpyrimidine + ATP → 2-Methyl-4-amino-5-hydroxymethylpyrimidine diphosphate + ADP | cytosol | 2.7.4.7 | 1154831.3.925_18.peg | -
hydroxyethylthiazole kinase | 4-Methyl-5-(2-hydroxyethyl)-thiazole + ATP → 4-Methyl-5-(2-phosphoethyl)-thiazole + ADP + H+ | cytosol | 2.7.1.50 | SAG0106_RS117625 or WP_000280417.1 | -

Subsystem: Thiamine metabolism